Nicotinate and nicotinamide metabolism in Clostridium sp. CAG:492
Subsystem of 1262813.0 (lanl/friendlyNets), a genome-scale metabolic model of Clostridium sp. CAG:492. It holds 4 reactions and 1 gene.
The model file names no subsystems; reactions are grouped by the subsystem or pathway that their identifiers have in BiGG, VMH, KEGG or MetaCyc, so a group may be only a fragment of its pathway.

- N-Ribosylnicotinamide + Phosphate ⇌ Nicotinamide + H+ + Ribose 1-phosphate in the cytosol. N-Ribosylnicotinamide:orthophosphate ribosyltransferase (EC 2.4.2.1), encoded by CDA30815.1.
- Nicotinate D-ribonucleoside + Phosphate ⇌ Niacin + H+ + Ribose 1-phosphate in the cytosol. Nicotinate D-ribonucleoside:orthophosphate ribosyltransferase (EC 2.4.2.1), encoded by CDA30815.1.
- ATP + Nicotinamide ribonucleotide → NAD + PPi in the cytosol. ATP:nicotinamide-nucleotide adenylyltransferase (EC 2.7.7.1, 2.7.7.18), no gene assigned.
- ATP + Nicotinate D-ribonucleoside → ADP + H+ + Nicotinate ribonucleotide in the cytosol. ATP:beta-D-ribosylnicotinate 5-phosphotransferase (EC 2.7.1.173, 2.7.1.22), no gene assigned.